Reactions with no subsystem in an organism or community that the file does not name (part 3 of 3)
Subsystem of HB (cumbof/muODE), a genome-scale metabolic model of an organism or community that the file does not name. It holds 400 reactions and 67 genes.

reaction | equation | compartment | EC | gene rule | PMID
rxn05275_c0: b-ketoacyl synthetase (Iso-C17:0) | 17 H+ + 12 NADPH + Isovaleryl-CoA + 6 Malonyl-CoA -> 5 H2O + 12 NADP + 6 CO2 + 7 CoA + fa11 | cytosol | - | - | -
rxn05252_c0: FACOAL170(ISO) | ATP + CoA + fa11 -> PPi + AMP + fa11coa | cytosol | 6.2.1.3 | - | -
rxn01213_c0: Dimethylallyl-diphosphate:isopentenyl-diphosphate | Isopentenyldiphosphate + DMAPP <-> PPi + H+ + Geranyldiphosphate | cytosol | 2.5.1.1 | - | -
rxn01258_c0: Chorismate hydroxymutase | Chorismate <-> Isochorismate | cytosol | 5.4.4.2, 5.4.99.6 | - | -
rxn01301_c0: L-Homoserine:NAD+ oxidoreductase | H+ + NADH + L-Aspartate4-semialdehyde -> NAD + L-Homoserine | cytosol | 1.1.1.3 | - | -
rxn01300_c0: ATP:L-homoserine O-phosphotransferase | ATP + L-Homoserine -> H+ + ADP + O-Phospho-L-homoserine | cytosol | 2.7.1.39 | - | -
rxn01512_c0: ATP:dTDP phosphotransferase | ATP + dTDP <-> ADP + TTP | cytosol | 2.7.4.6 | - | -
rxn01629_c0: (S)-4-Amino-5-oxopentanoate 4,5-aminomutase | 5-Aminolevulinate <-> L-Glutamate1-semialdehyde | cytosol | 5.4.3.8 | - | -
rxn01974_c0: LL-2,6-Diaminoheptanedioate 2-epimerase | LL-2,6-Diaminopimelate <-> meso-2,6-Diaminopimelate | cytosol | 5.1.1.7 | - | -
rxn02175_c0: ATP:pantetheine-4'-phosphate adenylyltransferase | ATP + Phosphopantetheine <-> PPi + Dephospho-CoA | cytosol | 2.7.7.3 | - | -
rxn00100_c0: ATP:dephospho-CoA 3'-phosphotransferase | ATP + Dephospho-CoA -> H+ + ADP + CoA | cytosol | 2.7.1.24 | - | -
rxn02504_c0: 2-amino-4-hydroxy-6-(D-erythro-1,2,3-trihydroxypropyl)-7,8-dihydropteridine glycolaldehyde-lyase | Dihydroneopterin -> Glycolaldehyde + 6-hydroxymethyl dihydropterin | cytosol | 4.1.2.25 | - | -
rxn02832_c0: (1R,6R)-6-hydroxy-2-succinylcyclohexa-2,4-diene-1-carboxylate hydrolyase (2-succinylbenzoate-forming) | SHCHC -> H2O + Succinylbenzoate | cytosol | 4.2.1.113 | - | -
rxn02831_c0: O-Succinylbenzoate:CoA ligase (AMP-forming) | ATP + CoA + Succinylbenzoate -> PPi + H+ + AMP + Succinylbenzoyl-CoA | cytosol | 6.2.1.26 | - | -
rxn02898_c0: O-Succinylbenzoyl-CoA 1,4-dihydroxy-2-naphthoate-lyase | Succinylbenzoyl-CoA -> CoA + 1-4-Dihydroxy-2-naphthoate | cytosol | 4.1.3.36 | - | -
rxn08333_c0: 1,4-dihydroxy-2-naphthoate octaprenyltransferase | 1-4-Dihydroxy-2-naphthoate + Farnesylfarnesylgeraniol -> PPi + CO2 + 2-Demethylmenaquinol 8 | cytosol | 2.5.1.74 | - | -
rxn08130_c0: S-adenosylmethione:2-demthylmenaquinole methyltransferase (menaquinone 8) | S-Adenosyl-L-methionine + 2-Demethylmenaquinol 8 -> H+ + Menaquinol 8 + S-Adenosyl-homocysteine | cytosol | 2.1.1.163 | - | -
rxn02933_c0: (2S,3S)-3-hydroxy-2-methylbutanoyl-CoA:NAD+ oxidoreductase | NAD + 2-methyl-3-hydroxy-butyryl-CoA <-> H+ + NADH + 2-Methylacetoacetyl-CoA | cytosol | 1.1.1.178 | - | -
rxn03004_c0: 10-Formyltetrahydrofolate:5'-phosphoribosylglycinamide formyltransferase | 10-Formyltetrahydrofolate + GAR <-> H+ + Tetrahydrofolate + N-Formyl-GAR | cytosol | 2.1.2.2 | - | -
rxn03084_c0: 5'-Phosphoribosylformylglycinamide:L-glutamine amido-ligase (ADP-forming) | H2O + ATP + L-Glutamine + N-Formyl-GAR -> Phosphate + H+ + ADP + L-Glutamate + 5'-Phosphoribosylformylglycinamidine | cytosol | 6.3.5.3 | - | -
rxn05306_c0: PHEt6 | H+ [extracellular space] + L-Phenylalanine [extracellular space] <-> H+ [cytosol] + L-Phenylalanine [cytosol] | several | 2.A.3.1.- | - | -
rxn05618_c0: manganese transport in via proton antiport | 2 H+ [cytosol] + Mn2+ [extracellular space] <-> 2 H+ [extracellular space] + Mn2+ [cytosol] | several | 2.A.55.-.- | - | -
rxn05663_c0: L-tryptophan transport in via proton symport | H+ [extracellular space] + L-Tryptophan [extracellular space] <-> H+ [cytosol] + L-Tryptophan [cytosol] | several | 2.A.3.1.- | - | -
rxn05732_c0: acyl-CoA dehydrogenase (hexadecanoyl-CoA) | H+ + NADH + (2E)-Hexadecenoyl-CoA -> NAD + Palmitoyl-CoA | cytosol | - | - | -
rxn09427_c0: fatty-acyl-CoA synthase (n-C18:0CoA) | 3 H+ + 2 NADPH + Palmitoyl-CoA + Malonyl-CoA -> H2O + 2 NADP + CO2 + CoA + strcoa | cytosol | - | - | -
rxn06591_c0: L-glutamate-semialdehyde: NADP+ oxidoreductase(L-glutamyl-tRNA(Glu)-forming) | H+ + NADPH + L-Glutamyl-tRNA-Glu -> NADP + tRNA-Glu + L-Glutamate1-semialdehyde | cytosol | 1.2.1.70 | - | -
rxn08921_c0: magnesium (Mg+2) transport in/out via proton antiport (periplasm) | 2 H+ [cytosol] + Mg [extracellular space] <-> 2 H+ [extracellular space] + Mg [cytosol] | several | - | - | -
rxn09037_c0: (2E,6E)-farnesyl-diphosphate:isopentenyl-diphosphate farnesyltranstransferase (adding 5 isopentenyl units) | 5 Isopentenyldiphosphate + Farnesyldiphosphate -> 5 PPi + 5 H+ + Farnesylfarnesylgeraniol | cytosol | 2.5.1.90 | - | -
rxn09165_c0: Pantothenate sodium symporter (periplasm) | Na+ [extracellular space] + PAN [extracellular space] <-> Na+ [cytosol] + PAN [cytosol] | several | - | - | -
rxn10053_c0: phosphoribosylaminoimidazole carboxylase (ATP-dependent) | H2O + ATP + CO2 + AIR -> Phosphate + 2 H+ + ADP + 5'-Phosphoribosyl-4-carboxy-5-aminoimidazole | cytosol | - | - | -
rxn10191_c0: D-alanine-poly(phosphoribitol) ligase | 45 ATP + 45 D-Alanine + Prenol-45n teichoic acid -> 45 PPi + 90 H+ + 45 AMP + Prenol-45n teichoic acid-alanine substituted | cytosol | 6.1.1.13 | - | -
rxn10309_c0: stearoyl-lipoteichoic acid synthesis (n=24), linked, N-acetylglucosamine substituted | 24 UDP-N-acetylglucosamine + Stearoyllipoteichoic acid (n=24), linked, unsubstituted <-> 24 UDP + Stearoyllipoteichoic acid (n=24), linked, N-acetyl-D-glucosamine | cytosol | 2.7.8.- | - | -
rxn10310_c0: isoheptadecanoyl-lipoteichoic acid synthesis (n=24), linked, N-acetylglucosamine substituted | 24 UDP-N-acetylglucosamine + Isoheptadecanoyllipoteichoic acid (n=24), linked, unsubstituted <-> 24 UDP + Isoheptadecanoyllipoteichoic acid (n=24), linked, N-acetyl-D-glucosamine | cytosol | 2.7.8.- | - | -
rxn10311_c0: anteisoheptadecanoyl-lipoteichoic acid synthesis (n=24), linked, N-acetylglucosamine substituted | 24 UDP-N-acetylglucosamine + Anteisoheptadecanoyllipoteichoic acid (n=24), linked, unsubstituted <-> 24 UDP + Anteisoheptadecanoyllipoteichoic acid (n=24), linked, N-acetyl-D-glucosamine | cytosol | 2.7.8.- | - | -
rxn10318_c0: stearoyl-lipoteichoic acid synthesis (n=24), unlinked, D-alanine substituted | 24 ATP + 24 D-Alanine + Stearoyllipoteichoic acid (n=24), linked, unsubstituted -> 24 PPi + 48 H+ + 24 AMP + Stearoyllipoteichoic acid (n=24), linked, D-alanine substituted | cytosol | - | - | -
rxn10319_c0: isoheptadecanoyl-lipoteichoic acid synthesis (n=24), unlinked, D-alanine substituted | 24 ATP + 24 D-Alanine + Isoheptadecanoyllipoteichoic acid (n=24), linked, unsubstituted -> 24 PPi + 48 H+ + 24 AMP + Isoheptadecanoyllipoteichoic acid (n=24), linked, D-alanine substituted | cytosol | - | - | -
rxn10320_c0: anteisoheptadecanoyl-lipoteichoic acid synthesis (n=24), unlinked, D-alanine substituted | 24 ATP + 24 D-Alanine + Anteisoheptadecanoyllipoteichoic acid (n=24), linked, unsubstituted -> 24 PPi + 48 H+ + 24 AMP + Anteisoheptadecanoyllipoteichoic acid (n=24), linked, D-alanine substituted | cytosol | - | - | -
rxn11196_c0: acetyl-CoA carboxylase carboxyl transferase subunit alpha | H2O + ATP + CO2 + Acetyl-CoA -> Phosphate + 2 H+ + ADP + Malonyl-CoA | cytosol | - | - | -
rxn05276_c0: b-ketoacyl synthetase (Anteiso-C17:0) | 17 H+ + 12 NADPH + 2-Methylbutyryl-CoA + 6 Malonyl-CoA -> 5 H2O + 12 NADP + 6 CO2 + 7 CoA + fa12 | cytosol | - | - | -
rxn05251_c0: FACOAL170(anteiso) | ATP + CoA + fa12 -> PPi + AMP + fa12coa | cytosol | 6.2.1.3 | - | -
rxn15114_c0: D-ribose-5-phosphate aldose-ketose-isomerase | alpha-D-Ribose 5-phosphate <-> D-Ribulose5-phosphate | cytosol | 5.3.1.6 | - | -
rxn90053_c0: Na(+)-translocating ferredoxin:NAD(+) oxidoreductase complex | H+ [cytosol] + NAD [cytosol] + 2 Na+ [cytosol] + 2 Reducedferredoxin [cytosol] -> NADH [cytosol] + 2 Na+ [extracellular space] + 2 Oxidizedferredoxin [cytosol] | several | - | - | -
rxn00132_c0: Adenosine 5'-monophosphate phosphohydrolase | H2O + AMP -> Phosphate + Adenosine | cytosol | 3.1.3.5 | - | -
rxn05318_c0: ADNt2r | H+ [extracellular space] + Adenosine [extracellular space] <-> H+ [cytosol] + Adenosine [cytosol] | several | - | - | -
rxn01961_c0: Xanthosine 5'-phosphate phosphohydrolase | H2O + XMP -> Phosphate + Xanthosine | cytosol | 3.1.3.5 | - | -
rxn00077_c0: ATP:NAD+ 2'-phosphotransferase | ATP + NAD -> H+ + ADP + NADP | cytosol | 2.7.1.23 | - | -
rxn00420_c0: O-phospho-L-serine phosphohydrolase | H2O + phosphoserine -> Phosphate + L-Serine | cytosol | 3.1.3.3 | - | -
rxn01101_c0: 3-Phospho-D-glycerate:NAD+ 2-oxidoreductase | NAD + 3-Phosphoglycerate <-> H+ + NADH + 3-Phosphonooxypyruvate | cytosol | 1.1.1.95 | - | -
rxn01218_c0: 2'-Deoxycytidine 5'-monophosphate phosphohydrolase | H2O + dCMP -> Phosphate + Deoxycytidine | cytosol | 3.1.3.5 | - | -
rxn01385_c0: Xylitol:NAD+ 2-oxidoreductase (D-xylulose-forming) | NAD + Xylitol <-> H+ + NADH + D-Lyxulose | cytosol | 1.1.1.9 | - | -
rxn01199_c0: ATP:D-xylulose 5-phosphotransferase | ATP + D-Lyxulose -> H+ + ADP + D-Xylulose5-phosphate | cytosol | 2.7.1.17 | - | -
rxn01521_c0: 2'-Deoxyuridine 5'-monophosphate phosphohydrolase | H2O + dUMP -> Phosphate + Deoxyuridine | cytosol | 3.1.3.5 | - | -
rxn02400_c0: Nicotinate D-ribonucleotide phosphohydrolase | H2O + Nicotinate ribonucleotide -> Phosphate + Nicotinate D-ribonucleoside | cytosol | 3.1.3.5 | - | -
rxn01647_c0: Nicotinate D-ribonucleoside:orthophosphate ribosyltransferase | Phosphate + Nicotinate D-ribonucleoside -> H+ + Ribose 1-phosphate + Niacin | cytosol | 2.4.2.1 | - | -
rxn02811_c0: 3-Isopropylmalate hydro-lyase | 3-Isopropylmalate <-> H2O + 2-Isopropylmaleate | cytosol | 4.2.1.33 | - | -
rxn02888_c0: 3-Hydroxyisopentyl-CoA hydro-lyase | 3-Hydroxyisovaleryl-CoA <-> H2O + H+ + Dimethylacryloyl-CoA | cytosol | 4.2.1.17 | - | -
rxn06281_c0: D-Arginine:2-oxoglutarate aminotransferase | 2-Oxo acid + D-Arginine <-> H+ + D-Amino acid + 2-Oxo-5-guanidinopentanoate | cytosol | 2.6.1.21 | - | -
rxn15342_c0: (R)-Prunasin beta-D-glucohydrolase | H2O + (R)-Prunasin -> beta-D-Glucose + Mandelonitrile | cytosol | 3.2.1.118 | - | -
rxn00203_c0: 2-Oxoglutarate carboxy-lyase | H+ + 2-Oxoglutarate -> CO2 + 4-Oxobutanoate | cytosol | 4.1.1.71 | - | -
rxn00509_c0: Succinate-semialdehyde:NADP+ oxidoreductase | H2O + NADP + 4-Oxobutanoate -> 2 H+ + NADPH + Succinate | cytosol | 1.2.1.79 | - | -
rxn00237_c0: ATP:GDP phosphotransferase | ATP + GDP <-> ADP + GTP | cytosol | 2.7.4.6 | - | -
rxn00409_c0: ATP:CDP phosphotransferase | ATP + CDP <-> ADP + CTP | cytosol | 2.7.4.6 | - | -
rxn01256_c0: Chorismate pyruvatemutase | Chorismate -> Prephenate | cytosol | 5.4.99.5 | - | -
rxn01000_c0: prephenate hydro-lyase (decarboxylating; phenylpyruvate-forming) | H+ + Prephenate -> H2O + CO2 + Phenylpyruvate | cytosol | 4.2.1.51 | - | -
rxn01268_c0: Prephenate:NAD+ oxidoreductase(decarboxylating) | NAD + Prephenate -> CO2 + NADH + p-hydroxyphenylpyruvate | cytosol | 1.3.1.12 | - | -
rxn01353_c0: ATP:dGDP phosphotransferase | ATP + dGDP <-> ADP + dGTP | cytosol | 2.7.4.6 | - | -
rxn03433_c0: (S)-3-Hydroxyisobutyryl-CoA hydrolase | H2O + (S)-3-Hydroxyisobutyryl-CoA -> H+ + CoA + 3-Hydroxyisobutyrate | cytosol | 3.1.2.4 | - | -
rxn01480_c0: 3-Hydroxy-2-methylpropanoate:NAD+ oxidoreductase | NAD + 3-Hydroxyisobutyrate <-> H+ + NADH + 3-Oxo-2-methylpropanoate | cytosol | 1.1.1.31 | - | -
rxn02424_c0: 3-Oxopropanoate:NAD+ oxidoreductase (decarboxylating, CoA-acetylating) | H2O + NAD + CoA + 3-Oxo-2-methylpropanoate -> H+ + NADH + H2CO3 + Propionyl-CoA | cytosol | 1.2.1.27 | - | -
rxn08413_c0: 3-hydroxyacyl-CoA dehydratase (3-hydroxyoctadecanoyl-CoA) | (S)-3-Hydroxyoctadecanoyl-CoA <-> H2O + (2E)-Octadecenoyl-CoA | cytosol | 4.2.1.17 | - | -
rxn00117_c0: ATP:UDP phosphotransferase | ATP + UDP <-> ADP + UTP | cytosol | 2.7.4.6 | - | -
rxn00213_c0: UTP:alpha-D-glucose-1-phosphate uridylyltransferase | UTP + Glucose-1-phosphate <-> PPi + UDP-glucose | cytosol | 2.7.7.64, 2.7.7.9 | - | -
rxn10193_c0: Poly(glycerol-phosphate) alpha-glucosyltransferase | 45 UDP-glucose + Prenol-45n teichoic acid <-> 45 UDP + Prenol-45n teichoic acid-glucose substituted | cytosol | 2.4.1.52 | - | -
rxn10197_c0: TECA4S | H2O + 30 UDP-glucose + 30 UDP-N-acetyl-D-galactosamine <-> 30 H+ + 30 UMP + 30 UDP + tcam | cytosol | - | - | -
rxn00708_c0: Uridine 5'-monophosphate phosphohydrolase | H2O + UMP -> Phosphate + Uridine | cytosol | 3.1.3.5 | - | -
rxn10300_c0: stearoyl-lipoteichoic acid synthesis (n=24), linked, glucose substituted | 24 UDP-glucose + Stearoyllipoteichoic acid (n=24), linked, unsubstituted <-> 24 UDP + Stearoyllipoteichoic acid (n=24), linked, glucose substituted | cytosol | 2.4.1.52 | - | -
rxn10301_c0: isoheptadecanoyl-lipoteichoic acid synthesis (n=24), linked, glucose substituted | 24 UDP-glucose + Isoheptadecanoyllipoteichoic acid (n=24), linked, unsubstituted <-> 24 UDP + Isoheptadecanoyllipoteichoic acid (n=24), linked, glucose substituted | cytosol | 2.4.1.52 | - | -
rxn10302_c0: anteisoheptadecanoyl-lipoteichoic acid synthesis (n=24), linked, glucose substituted | 24 UDP-glucose + Anteisoheptadecanoyllipoteichoic acid (n=24), linked, unsubstituted <-> 24 UDP + Anteisoheptadecanoyllipoteichoic acid (n=24), linked, glucose substituted | cytosol | 2.4.1.52 | - | -
rxn00363_c0: Cytidine-5'-monophosphate phosphohydrolase | H2O + CMP -> Phosphate + Cytidine | cytosol | 3.1.3.5 | - | -
rxn01678_c0: ATP:dUDP phosphotransferase | ATP + dUDP <-> ADP + dUTP | cytosol | 2.7.4.6 | - | -
rxn03841_c0: 4-amino-4-deoxychorismate pyruvate-lyase | ADC -> H+ + Pyruvate + ABEE | cytosol | 4.1.3.38 | - | -
rxn01670_c0: Nicotinamide ribonucleotide phosphohydrolase | H2O + Nicotinamide ribonucleotide -> Phosphate + N-Ribosylnicotinamide | cytosol | 3.1.3.5 | - | -
rxn01646_c0: N-Ribosylnicotinamide:orthophosphate ribosyltransferase | Phosphate + N-Ribosylnicotinamide -> H+ + Ribose 1-phosphate + Nicotinamide | cytosol | 2.4.2.1 | - | -
rxn01664_c0: (S)-2-Amino-6-oxohexanoate hydro-lyase (spontaneous) | 2-Aminoadipate 6-semialdehyde -> H2O + H+ + delta1-Piperideine-6-L-carboxylate | cytosol | 1.4.1.18 | - | -
rxn02989_c0: rxn02989 | 2-Amino-3-carboxymuconate semialdehyde -> H2O + Quinolinate | cytosol | - | - | -
rxn15155_c0: ATP:N-acetyl-D-glucosamine 6-phosphotransferase | ATP + N-Acetyl-beta-D-glucosamine -> H+ + ADP + N-Acetyl-D-glucosamine 6-phosphate | cytosol | 2.7.1.59 | - | -
rxn00515_c0: ATP:IDP phosphotransferase | ATP + IDP <-> ADP + ITP | cytosol | 2.7.4.6 | - | -
rxn00514_c0: Inosine 5'-triphosphate pyrophosphohydrolase | H2O + ITP -> PPi + 2 H+ + IMP | cytosol | 3.6.1.23, 3.6.1.9 | - | -
rxn00831_c0: Inosine 5'-monophosphate phosphohydrolase | H2O + IMP -> Phosphate + Inosine | cytosol | 3.1.3.5 | - | -
rxn00835_c0: ATP:inosine 5'-phosphotransferase | ATP + Inosine -> H+ + ADP + IMP | cytosol | 2.7.1.73 | - | -
rxn05316_c0: INSt2r | H+ [extracellular space] + Inosine [extracellular space] <-> H+ [cytosol] + Inosine [cytosol] | several | - | - | -
rxn02261_c0: rxn02261 | H2O + 3-Hydroxypropanoyl-CoA -> 2 H+ + CoA + Hydracrylic acid | cytosol | 3.1.2.4 | - | -
rxn01174_c0: 3-hydroxypropanoate:NAD+ oxidoreductase | NAD + Hydracrylic acid <-> H+ + NADH + 3-Oxopropanoate | cytosol | 1.1.1.59 | - | -
rxn04782_c0: rxn04782 | H+ + 3-Oxopropanoate -> CO2 + Acetaldehyde | cytosol | 4.2.1.155 | - | -
rxn02374_c0: L-glutamate 5-semialdehyde dehydratase (spontaneous) | L-Glutamate5-semialdehyde -> H2O + H+ + 1-Pyrroline-5-carboxylate | cytosol | - | - | -
rxn02518_c0: 2'-Deoxyinosine-5'-triphosphate pyrophosphohydrolase | H2O + dITP -> PPi + 2 H+ + dIMP | cytosol | 3.6.1.23, 3.6.1.9 | - | -
rxn09010_c0: 5'-nucleotidase (dIMP) | H2O + dIMP -> Phosphate + Deoxyinosine | cytosol | 3.1.3.5 | - | -
rxn05746_c0: Maltodextrin glucosidase (maltotriose) | H2O + Amylotriose -> D-Glucose + Maltose | cytosol | 3.2.1.20 | - | -
rxn11152_c0: Enoyl-CoA hydratase | H2O + H+ + Methacrylyl-CoA <-> 3-Hydroxyisobutyryl-CoA | cytosol | 4.2.1.17 | - | -
rxn15094_c0: (S)-Methylmalonate semialdehyde:NAD+ oxidoreductase (CoA-propanoylating) | NAD + CoA + (2S)-2-methyl-3-oxopropanoate -> CO2 + NADH + Propionyl-CoA | cytosol | 1.2.1.27 | - | -
rxn05150_c0: zinc transport via ABC system | H2O [cytosol] + ATP [cytosol] + Zn2+ [extracellular space] -> Phosphate [cytosol] + H+ [cytosol] + ADP [cytosol] + Zn2+ [cytosol] | several | 3.A.1.15.-, 7.2.2.s | DS996843_1_272 or DS996843_1_42 or DS996845_1_31 or DS996846_1_50 or DS996850_1_125 | -
rxn09388_c0: Zn2+-exporting ATPase | H2O [cytosol] + ATP [cytosol] + Zn2+ [cytosol] -> Phosphate [cytosol] + H+ [cytosol] + ADP [cytosol] + Zn2+ [extracellular space] | several | 3.6.3.5, 7.2.2.j | DS996843_1_272 or DS996843_1_42 or DS996845_1_31 or DS996846_1_50 or DS996850_1_125 | -
rxn05154_c0: ATP phosphohydrolase (polar-amino-acid-importing) | H2O [cytosol] + ATP [cytosol] + L-Arginine [extracellular space] -> Phosphate [cytosol] + H+ [cytosol] + ADP [cytosol] + L-Arginine [cytosol] | several | 3.6.3.21, 3.A.1.3.- | DS996843_1_9 or DS996846_1_104 or DS996846_1_83 or DS996851_1_53 | -
rxn05303_c0: Arginine symporter | L-Arginine [extracellular space] + H+ [extracellular space] <-> H+ [cytosol] + L-Arginine [cytosol] | several | - | DS996841_1_25 | -
rxn08154_c0: L-arginine transport out via proton antiport (cytoplasm to periplasm) | L-Arginine [cytosol] + H+ [extracellular space] -> H+ [cytosol] + L-Arginine [extracellular space] | several | - | DS996841_1_25 | -
rxn00405_c0: L-arginine carboxy-lyase (agmatine-forming) | H+ + L-Arginine -> CO2 + Agmatine | cytosol | 4.1.1.19 | - | -
rxn00858_c0: Agmatine amidinohydrolase | H2O + Agmatine -> Putrescine + Urea | cytosol | 3.5.3.11 | - | -
rxn05155_c0: ATP phosphohydrolase (polar-amino-acid-importing) | H2O [cytosol] + ATP [cytosol] + L-Glutamine [extracellular space] -> Phosphate [cytosol] + H+ [cytosol] + ADP [cytosol] + L-Glutamine [cytosol] | several | 3.6.3.21, 7.4.2.1 | DS996843_1_10 or DS996843_1_9 or DS996846_1_104 or DS996846_1_83 or DS996851_1_53 | -
rxn05216_c0: Na+ Glutamine symporter | L-Glutamine [extracellular space] + Na+ [extracellular space] <-> L-Glutamine [cytosol] + Na+ [cytosol] | several | - | DS996842_1_199 | -
rxn09678_c0: L-glutamine reversible transport via proton symport | L-Glutamine [extracellular space] + H+ [extracellular space] <-> H+ [cytosol] + L-Glutamine [cytosol] | several | - | DS996842_1_199 | -
rxn13301_c0: L-glutamine transport in via proton antiport (vacuolar) | L-Glutamine [cytosol] + H+ [extracellular space] -> H+ [cytosol] + L-Glutamine [extracellular space] | several | - | DS996842_1_199 | -
rxn11258_c0: para-aminobenzoate synthetase component II | L-Glutamine + Chorismate -> H+ + L-Glutamate + Pyruvate + ABEE | cytosol | - | - | -
rxn05156_c0: ornithine transport via ABC system | H2O [cytosol] + ATP [cytosol] + Ornithine [extracellular space] -> Phosphate [cytosol] + H+ [cytosol] + ADP [cytosol] + Ornithine [cytosol] | several | 3.6.3.21 | DS996843_1_9 or DS996846_1_104 or DS996846_1_83 or DS996851_1_53 | -
rxn05628_c0: Arginine permease | Ornithine [extracellular space] + H+ [extracellular space] <-> H+ [cytosol] + Ornithine [cytosol] | several | - | DS996841_1_25 | -
rxn09731_c0: ornithine mitochondrial transport via proton antiport | Ornithine [cytosol] + H+ [extracellular space] -> H+ [cytosol] + Ornithine [extracellular space] | several | - | DS996841_1_25 | -
rxn05160_c0: monosaccharide-transporting ATPase | H2O [cytosol] + ATP [cytosol] + D-Ribose [extracellular space] -> Phosphate [cytosol] + H+ [cytosol] + ADP [cytosol] + D-Ribose [cytosol] | several | 3.6.3.17 | DS996851_1_61 | -
rxn05644_c0: D-ribose transport out via ABC system | H2O [cytosol] + ATP [cytosol] + D-Ribose [cytosol] -> Phosphate [cytosol] + H+ [cytosol] + ADP [cytosol] + D-Ribose [extracellular space] | several | 3.A.1.2.- | DS996851_1_61 | -
rxn05166_c0: Cobalt-ABC transport | H2O [cytosol] + ATP [cytosol] + Co2+ [extracellular space] -> Phosphate [cytosol] + H+ [cytosol] + ADP [cytosol] + Co2+ [cytosol] | several | - | DS996840_1_131 or DS996840_1_132 or DS996840_1_134 or DS996841_1_181 or DS996842_1_42 or DS996842_1_43 or DS996843_1_42 or DS996845_1_31 or DS996846_1_50 or DS996848_1_12 | -
rxn08239_c0: Cobalt (Co+2) ABC transporter (periplasm) | H2O [cytosol] + ATP [cytosol] + Co2+ [cytosol] -> Phosphate [cytosol] + H+ [cytosol] + ADP [cytosol] + Co2+ [extracellular space] | several | - | DS996840_1_131 or DS996840_1_132 or DS996840_1_134 or DS996841_1_181 or DS996842_1_42 or DS996842_1_43 or DS996843_1_42 or DS996845_1_31 or DS996846_1_50 or DS996848_1_12 | -
rxn05173_c0: L-arabinose transport via ABC system | H2O [cytosol] + ATP [cytosol] + L-Arabinose [extracellular space] -> Phosphate [cytosol] + H+ [cytosol] + ADP [cytosol] + L-Arabinose [cytosol] | several | - | DS996851_1_61 | -
rxn05500_c0: L-arabinose transport via proton symport | L-Arabinose [extracellular space] + H+ [extracellular space] <-> H+ [cytosol] + L-Arabinose [cytosol] | several | - | - | -
rxn08141_c0: L-arabinose transport via proton antiport (periplasm) | L-Arabinose [cytosol] + H+ [extracellular space] -> H+ [cytosol] + L-Arabinose [extracellular space] | several | - | - | -
rxn05174_c0: nickel transport via ABC system | H2O [cytosol] + ATP [cytosol] + Ni2+ [extracellular space] -> Phosphate [cytosol] + H+ [cytosol] + ADP [cytosol] + Ni2+ [cytosol] | several | 3.6.3.24, 7.2.2.i | DS996840_1_131 or DS996840_1_132 or DS996840_1_134 or DS996841_1_181 or DS996842_1_42 or DS996842_1_43 or DS996843_1_42 or DS996845_1_31 or DS996848_1_12 | -
rxn08989_c0: Nickle (Ni+2) ABC transporter (periplasm) | H2O [cytosol] + ATP [cytosol] + Ni2+ [cytosol] -> Phosphate [cytosol] + H+ [cytosol] + ADP [cytosol] + Ni2+ [extracellular space] | several | - | DS996840_1_131 or DS996840_1_132 or DS996840_1_134 or DS996841_1_181 or DS996842_1_42 or DS996842_1_43 or DS996843_1_42 or DS996845_1_31 or DS996848_1_12 | -
rxn05237_c0: ATP phosphohydrolase (polar-amino-acid-importing) | H2O [cytosol] + ATP [cytosol] + L-Cysteine [extracellular space] -> Phosphate [cytosol] + H+ [cytosol] + ADP [cytosol] + L-Cysteine [cytosol] | several | 3.6.3.21 | DS996843_1_67 or DS996843_1_9 or DS996846_1_104 or DS996846_1_83 or DS996851_1_53 | -
rxn08280_c0: L-cysteine export via ABC system (cytoplasm to periplasm) | H2O [cytosol] + ATP [cytosol] + L-Cysteine [cytosol] -> Phosphate [cytosol] + H+ [cytosol] + ADP [cytosol] + L-Cysteine [extracellular space] | several | - | DS996843_1_67 or DS996843_1_9 or DS996846_1_104 or DS996846_1_83 or DS996851_1_53 | -
rxn09690_c0: L-cysteine reversible transport via proton symport | H+ [extracellular space] + L-Cysteine [extracellular space] <-> H+ [cytosol] + L-Cysteine [cytosol] | several | - | - | -
rxn05508_c0: L-asparagine transport in via proton symport | H+ [extracellular space] + L-Asparagine [extracellular space] <-> H+ [cytosol] + L-Asparagine [cytosol] | several | - | DS996842_1_199 | -
rxn13229_c0: L-asparagine transport in via proton antiport (vacuolar) | L-Asparagine [cytosol] + H+ [extracellular space] -> H+ [cytosol] + L-Asparagine [extracellular space] | several | - | DS996842_1_199 | -
rxn08160_c0: L-asparagine transport via ABC system (periplasm) | H2O [cytosol] + ATP [cytosol] + L-Asparagine [extracellular space] -> Phosphate [cytosol] + H+ [cytosol] + ADP [cytosol] + L-Asparagine [cytosol] | several | 3.6.3.21 | DS996843_1_9 or DS996846_1_104 or DS996846_1_83 or DS996851_1_53 | -
rxn05513_c0: calcium efflux  via ABC system | H2O [cytosol] + ATP [cytosol] + Ca2+ [cytosol] -> Phosphate [cytosol] + H+ [cytosol] + ADP [cytosol] + Ca2+ [extracellular space] | several | 3.6.3.-, 3.6.3.8, 7.2.2.h | DS996845_1_31 | -
rxn10447_c0: calcium transport via ABC system | H2O [cytosol] + ATP [cytosol] + Ca2+ [extracellular space] -> Phosphate [cytosol] + H+ [cytosol] + ADP [cytosol] + Ca2+ [cytosol] | several | 3.6.3.- | DS996845_1_31 | -
rxn05516_c0: Cadmium-translocating P-type ATPase | H2O [cytosol] + ATP [cytosol] + Cd2+ [cytosol] -> Phosphate [cytosol] + H+ [cytosol] + ADP [cytosol] + Cd2+ [extracellular space] | several | 3.6.3.3, 3.6.3.46, 3.A.3.-.- | DS996843_1_42 or DS996845_1_31 | -
rxn10453_c0: cadmium transport in via ABC system | H2O [cytosol] + ATP [cytosol] + Cd2+ [extracellular space] -> Phosphate [cytosol] + H+ [cytosol] + ADP [cytosol] + Cd2+ [cytosol] | several | - | DS996843_1_42 or DS996845_1_31 | -
rxn05528_c0: Copper-transporting ATPase | H2O [cytosol] + ATP [cytosol] + Cu2+ [cytosol] -> Phosphate [cytosol] + H+ [cytosol] + ADP [cytosol] + Cu2+ [extracellular space] | several | 3.6.3.-, 3.6.3.4, 3.A.3.-.- | DS996843_1_42 or DS996846_1_50 | -
rxn10481_c0: Copper transport via ABC system | H2O [cytosol] + ATP [cytosol] + Cu2+ [extracellular space] -> Phosphate [cytosol] + H+ [cytosol] + ADP [cytosol] + Cu2+ [cytosol] | several | - | DS996843_1_42 or DS996846_1_50 | -
rxn05612_c0: melibiose transport in via symport | H+ [extracellular space] + Melibiose [extracellular space] <-> H+ [cytosol] + Melibiose [cytosol] | several | - | DS996841_1_222 | -
rxn08907_c0: melibiose transport in via antiport (periplasm) | Melibiose [cytosol] + H+ [extracellular space] -> H+ [cytosol] + Melibiose [extracellular space] | several | - | DS996841_1_222 | -
rxn10059_c0: NAD kinase (dCTP) | NAD + dCTP -> H+ + NADP + dCDP | cytosol | 2.7.1.23 | - | -
rxn01673_c0: ATP:dCDP phosphotransferase | ATP + dCDP <-> ADP + dCTP | cytosol | 2.7.4.6 | - | -